alpha-Linolenic acid metabolism in Limosilactobacillus reuteri TD1
Subsystem of Lactobacillus reuteri TD1 (Tjmoutinho/Lactobacillus), a genome-scale metabolic model of Limosilactobacillus reuteri TD1. It holds 3 reactions and 1 gene.
The model file names no subsystems; reactions are grouped by the subsystem or pathway that their identifiers have in BiGG, VMH, KEGG or MetaCyc, so a group may be only a fragment of its pathway.

1. rxn07680 (rxn07680_c), EC 1.1.1.211, 1.1.1.35
   NAD + 3-Hydroxy-OPC8-CoA ⇌ NADH + H+ + 3-Oxo-OPC8-CoA  (cytosol)
   Genes: 1358027_._3_._peg_._105

2. rxn07688 (rxn07688_c), EC 1.1.1.211, 1.1.1.35
   NAD + 3-Hydroxy-OPC4-CoA ⇌ NADH + H+ + 3-Oxo-OPC4-CoA  (cytosol)
   Genes: 1358027_._3_._peg_._105

3. rxn07684 (rxn07684_c), EC 1.1.1.211, 1.1.1.35
   NAD + 3-Hydroxy-OPC6-CoA ⇌ NADH + H+ + 3-Oxo-OPC6-CoA  (cytosol)
   Genes: 1358027_._3_._peg_._105